SRR9205539.asm1 (Gibbons-Lab/2021_microbiome_course_data): Redox Metabolism
Organism: an organism or community that the file does not name
4 reactions and 4 genes.
The model file names no subsystems; reactions are grouped by the subsystem or pathway that their identifiers have in BiGG, VMH, KEGG or MetaCyc, so a group may be only a fragment of its pathway.

- 2 H+ [cytosol] + Menaquinol 8 [cytosol] + 0.5 O2 [cytosol] → H2O [cytosol] + 2 H+ [extracellular space] + Menaquinone 8 [cytosol]. CYTBD2, encoded by k141_22_78 and k141_57_15.
- Ethanolamine + Reduced FMN + O2 → Acetaldehyde + FMN C17H19N4O9P + Nitrite + 6 H+ in the cytosol. Nitronate Monooxygenase, encoded by k141_29_20.
- Carboxymycobactin T (R=8 carbon, final carbon is carboxyl group) [cytosol] + Iron (Fe3+) [extracellular space] → Iron(III) chelated carboxymycobactin T (R=8 carbon, final carbon is carboxyl group) [cytosol]. CMCBTFL, encoded by k141_73_35.
- Iron(III) chelated carboxymycobactin T (R=8 carbon, final carbon is carboxyl group) → Carboxymycobactin T (R=8 carbon, final carbon is carboxyl group) + Iron (Fe3+) + H+ in the cytosol. CMCBTFU, encoded by k141_73_35.

Genes: k141_73_35, k141_22_78, k141_57_15, k141_29_20